# Naphthalene degradation - Listeria monocytogenes L99 (serotype 4a)
KEGG pathway lml00626
Organism: Listeria monocytogenes L99 (serotype 4a) (Prokaryotes > Bacteria > Bacilli > Listeria)
The steps and any description are KEGG's general ones. This genome's genes are matched to them by orthology.
Class: Metabolism > Xenobiotics biodegradation and metabolism

Reactions:
- 1-Hydroxymethylnaphthalene => 1-Naphthaldehyde. 1-Hydroxymethylnaphthalene + NAD+ <=> 1-Naphthaldehyde + NADH + H+ (R06917, EC 1.1.1.1). Catalysed by acetaldehyde dehydrogenase / alcohol dehydrogenase: adhE (lmo4a_1694).
- (2-Naphthyl)methanol => 2-Naphthaldehyde. (2-Naphthyl)methanol + NAD+ <=> 2-Naphthaldehyde + NADH + H+ (R06927, EC 1.1.1.1). Catalysed by acetaldehyde dehydrogenase / alcohol dehydrogenase: adhE.

Compounds on the reference map, across all species:
Catechol; Succinyl-CoA; 2,5-Dihydroxybenzoate; Salicylate; Naphthalene; (2-Naphthyl)methanol; 2,3-Dihydroxytoluene; Naphthalene-1,2-diol; 1-Hydroxy-2-naphthoate; cis-1,2-Dihydronaphthalene-1,2-diol; Salicylaldehyde; trans-o-Hydroxybenzylidenepyruvate; 2-Hydroxychromene-2-carboxylate; 4-Methylcatechol; 1-Methylnaphthalene; cis-1,2-Dihydroxy-1,2-dihydro-8-methylnaphthalene; 1,2-Dihydroxy-8-methylnaphthalene; 2-Hydroxy-8-methylchromene-2-carboxylate; 2-Hydroxy-3-methylbenzalpyruvate; 3-Methylsalicylaldehyde; 3-Methylsalicylate; 1-Hydroxymethylnaphthalene; 1-Naphthaldehyde; 1-Naphthoic acid; cis-1,2-Dihydroxy-1,2-dihydro-8-carboxynaphthalene; 1,2-Dihydroxy-8-carboxynaphthalene; 2-Carboxy-2-hydroxy-8-carboxychromene; 2-Hydroxy-3-carboxybenzalpyruvate; 3-Formylsalicylic acid; 2-Hydroxyisophthalic acid; 2-Methylnaphthalene; 2-Naphthaldehyde; 4-Formylsalicylic acid; 2-Naphthoic acid; cis-1,2-Dihydroxy-1,2-dihydro-7-methylnaphthalene; 4-Methylsalicylate; cis-1,2-Dihydroxy-1,2-dihydro-7-hydroxymethylnaphthalene; 1,2-Dihydroxy-7-hydroxymethylnaphthalene; 2-Hydroxy-7-hydroxymethylchromene-2-carboxylate; 2-Hydroxy-4-hydroxymethylbenzalpyruvate; 4-Hydroxymethylsalicylaldehyde; 4-Hydroxymethylsalicylate; 4-Hydroxymethylcatechol; 5,6,7,8-Tetrahydro-2-naphthoic acid; cis-2-Carboxycyclohexyl-acetic acid; Decahydro-2-naphthoic acid; Tetralin; 2-Naphtylmethylsuccinic acid; Naphthyl-2-methyl-succinyl-CoA; Naphthyl-2-methylene-succinyl-CoA; Naphthyl-2-hydroxymethyl-succinyl CoA; Naphthyl-2-oxomethyl-succinyl-CoA; 2-Naphthoyl-CoA; 1,6-Naphthalenedisulfonic acid; 2,6-Naphthalenedisulfonic acid; 1,2-Dihydroxynaphthalene-6-sulfonate; (Z)-4-(2-Hydroxy-5-sulfonatophenyl)-2-oxo-3-butenoate; 5-Sulfosalicylate; 1-Naphthalenesulfonic acid; 2-Naphthalenesulfonic acid

Related pathways:
- Tyrosine metabolism; Benzoate degradation; Xylene degradation
